EMBL GEMs Sphingomonas paucimobilis NBRC 13935: Inorganic Ion Transport and Metabolism
Organism: Sphingomonas paucimobilis NBRC 13935
42 reactions and 26 genes.
The model file names no subsystems; reactions are grouped by the subsystem or pathway that their identifiers have in BiGG, VMH, KEGG or MetaCyc, so a group may be only a fragment of its pathway.

1. Arsenate reductase, EC 1.20.4.1
   Arsenate + 2 Reduced glutathione => Arsenite + Oxidized glutathione + H2O  (cytosol)
   Genes: arsC

2. Chloride transport out via proton antiport (2:1) (periplasm)
   H+ [cytosol] + 2 Chloride [periplasm] => 2 Chloride [cytosol] + H+ [periplasm]
   Genes: I6G65_RS12255 or WP_037568371.1

3. Cuprous Oxidase (Cu+1), EC 1.16.3
   4 Cu+ + 4 H+ + O2 => 4 Cu2+ + 2 H2O  (periplasm)
   Genes: I6G65_RS01055 or WP_042469088.1

4. Copper transport in via permease (no H+)
   Cu2+ [periplasm] => Cu2+ [cytosol]

5. Copper (Cu+2) ABC transporter (periplasm), EC 3.6.3.4
   ATP [cytosol] + Cu2+ [cytosol] + H2O [cytosol] => ADP [cytosol] + H+ [cytosol] + Phosphate [cytosol] + Cu2+ [periplasm]
   Genes: I6G65_RS01615 or WP_081609173.1

6. FMNH2-dependent monooxygenase, EC 1.14.14.5
   Reduced FMN + Isethionic acid + O2 => FMN + Glycolaldehyde + H+ + H2O + Sulfite  (cytosol)
   Genes: ssuD

7. FMNH2-dependent monooxygenase (methanesulfonate), EC 1.14.14.5
   Reduced FMN + Methanesulfonate + O2 => Formaldehyde + FMN + H+ + H2O + Sulfite  (cytosol)
   Genes: ssuD

8. FMNH2-dependent monooxygenase (ethanesulfonate)
   Ethanesulfonate + Reduced FMN + O2 => Acetaldehyde + FMN + H+ + H2O + Sulfite  (cytosol)
   Genes: ssuD

9. FMNH2-dependent monooxygenase (butanesulfonate), EC 1.14.14.5
   Butanesulfonate + Reduced FMN + O2 => Butanal + FMN + H+ + H2O + Sulfite  (cytosol)
   Genes: ssuD

10. FMNH2-dependent monooxygenase (sulfoacetate)
   Reduced FMN + O2 + Sulfoacetate => FMN + Glyoxylate + H+ + H2O + Sulfite  (cytosol)
   Genes: ssuD

11. Fe-enterobactin transport via ABC system (periplasm), EC 3.6.3.34
   ATP [cytosol] + H2O [cytosol] + Fe-enterobactin [periplasm] => ADP [cytosol] + Fe-enterobactin [cytosol] + H+ [cytosol] + Phosphate [cytosol]

12. Fe-enterobactin reduction (Fe(III)-unloading)
   Flavin adenine dinucleotide reduced + 2 Fe-enterobactin => 2 Enterochelin + Flavin adenine dinucleotide oxidized + 2 Fe2+ + 2 H+  (cytosol)

13. Iron (Fe+2) transport out via proton antiport (periplasm)
   Fe2+ [cytosol] + H+ [periplasm] => H+ [cytosol] + Fe2+ [periplasm]
   Genes: WP_007406836.1

14. Iron (II) transport via ABC system (periplasm)
   ATP [cytosol] + H2O [cytosol] + Fe2+ [periplasm] => ADP [cytosol] + Fe2+ [cytosol] + H+ [cytosol] + Phosphate [cytosol]
   Genes: I6G65_RS03160 or obgE

15. Ferroxidase, EC 1.16.3.1
   4 Fe2+ + 4 H+ + O2 => 4 Fe3+ + 2 H2O  (periplasm)
   Genes: I6G65_RS01055 or WP_042469088.1

16. Enterochelin transport (secretion periplasm)
   Enterochelin [periplasm] + H+ [periplasm] => H+ [cytosol] + Enterochelin [extracellular space]
   Genes: I6G65_RS02450

17. Mercury (Hg+2) ABC transporter (periplasm)
   ATP [cytosol] + H2O [cytosol] + Hg2+ [cytosol] => ADP [cytosol] + H+ [cytosol] + Phosphate [cytosol] + Hg2+ [periplasm]
   Genes: I6G65_RS01615

18. Mercury (Hg+2) transport out via proton antiport (periplasm)
   Hg2+ [cytosol] + H+ [periplasm] => H+ [cytosol] + Hg2+ [periplasm]
   Genes: WP_007406836.1

19. Magnesium (Mg+2) ABC transporter (ubtake, periplasm), EC 3.6.3.2
   ATP [cytosol] + H2O [cytosol] + Magnesium [periplasm] => ADP [cytosol] + H+ [cytosol] + Magnesium [cytosol] + Phosphate [cytosol]
   Genes: mgtE or I6G65_RS02800

20. Sodium transport out via proton antiport (cytoplasm to periplasm)
   Sodium [cytosol] + H+ [periplasm] => H+ [cytosol] + Sodium [periplasm]
   Genes: I6G65_RS02280 or WP_007406598.1

21. Ammonia reversible transport (periplasm)
   Ammonium [periplasm] <=> Ammonium [cytosol]
   Genes: I6G65_RS09370 (can also be spontaneous)

22. Nickle (Ni+2) ABC transporter (periplasm), EC 3.6.3.24
   ATP [cytosol] + H2O [cytosol] + Nickel [cytosol] => ADP [cytosol] + H+ [cytosol] + Phosphate [cytosol] + Nickel [periplasm]
   Genes: I6G65_RS01615

23. Nickle (Ni+2) transport out via proton antiport (periplasm)
   Nickel [cytosol] + H+ [periplasm] => H+ [cytosol] + Nickel [periplasm]
   Genes: dmeF or WP_007406836.1 or dmeF

24. Nitrite transport in via proton symport, reversible (periplasm)
   H+ [periplasm] + Nitrite [periplasm] <=> H+ [cytosol] + Nitrite [cytosol]
   Genes: I6G65_RS13180

25. O2 transport via diffusion (periplasm)
   O2 [periplasm] <=> O2 [cytosol]
   Genes: none (spontaneous)

26. Phosphate reversible transport via symport (periplasm)
   H+ [periplasm] + Phosphate [periplasm] <=> H+ [cytosol] + Phosphate [cytosol]
   Genes: I6G65_RS07105 or I6G65_RS19065

27. Salmochelin S4 Fe III transport via ABC system periplasm
   ATP [cytosol] + H2O [cytosol] + Salmochelin-S4-Fe-III [periplasm] => ADP [cytosol] + H+ [cytosol] + Phosphate [cytosol] + Salmochelin-S4-Fe-III [cytosol]

28. Salmochelin S4 Fe III reduction Fe III unloading
   Flavin adenine dinucleotide reduced + 2 Salmochelin-S4-Fe-III => Flavin adenine dinucleotide oxidized + 2 Fe2+ + 2 H+ + 2 Salmochelin-S4  (cytosol)

29. Salmochelin S4 transport secretion periplasm
   H+ [periplasm] + Salmochelin-S4 [periplasm] => H+ [cytosol] + Salmochelin-S4 [extracellular space]

30. Cadmium (Cd+2) ABC transporter (periplasm), EC 3.6.3.46
   ATP [cytosol] + Cadmium [cytosol] + H2O [cytosol] => ADP [cytosol] + H+ [cytosol] + Phosphate [cytosol] + Cadmium [periplasm]
   Genes: I6G65_RS01615

31. Cadmium (+2) transport in via permease (no H+)
   Cadmium [periplasm] => Cadmium [cytosol]

32. Cadmium (Cd+2) transport out via proton antiport (periplasm)
   Cadmium [cytosol] + H+ [periplasm] => H+ [cytosol] + Cadmium [periplasm]
   Genes: dmeF or WP_007406836.1 or dmeF

33. Cobalt (Co+2) ABC transporter (periplasm)
   ATP [cytosol] + Co2+ [cytosol] + H2O [cytosol] => ADP [cytosol] + H+ [cytosol] + Phosphate [cytosol] + Co2+ [periplasm]
   Genes: I6G65_RS01615

34. Cobalt transport in via permease (no H+)
   Co2+ [periplasm] => Co2+ [cytosol]

35. Cobalt (Co+2) transport out via proton antiport (periplasm)
   Co2+ [cytosol] + H+ [periplasm] => H+ [cytosol] + Co2+ [periplasm]
   Genes: dmeF or WP_007406836.1 or dmeF

36. Potassium transport in via proton symport (periplasm)
   H+ [periplasm] + Potassium [periplasm] => H+ [cytosol] + Potassium [cytosol]
   Genes: I6G65_RS12055 or I6G65_RS04335

37. Potassium transport out via proton antiport (periplasm)
   Potassium [cytosol] + H+ [periplasm] => H+ [cytosol] + Potassium [periplasm]
   Genes: I6G65_RS18940 or I6G65_RS00735 or WP_007406598.1 or ybaL

38. Manganese (Mn+2) transport out via proton antiport (periplasm)
   Mn2+ [cytosol] + H+ [periplasm] => H+ [cytosol] + Mn2+ [periplasm]
   Genes: dmeF or WP_007406836.1 or dmeF

39. Manganese transport in via permease (no H+)
   Mn2+ [periplasm] => Mn2+ [cytosol]

40. Zinc (Zn+2) ABC transporter, efflux (periplasm), EC 3.6.3.5
   ATP [cytosol] + H2O [cytosol] + Zinc [cytosol] => ADP [cytosol] + H+ [cytosol] + Phosphate [cytosol] + Zinc [periplasm]
   Genes: I6G65_RS01615

41. Zinc transport in via permease (no H+)
   Zinc [periplasm] => Zinc [cytosol]

42. Zinc (Zn+2) transport out via proton antiport (periplasm)
   Zinc [cytosol] + H+ [periplasm] => H+ [cytosol] + Zinc [periplasm]
   Genes: dmeF or WP_007406836.1 or dmeF

Genes: arsC, I6G65_RS01615, dmeF, WP_007406836.1, I6G65_RS12255, WP_037568371.1, I6G65_RS01055, WP_042469088.1, WP_081609173.1, ssuD, I6G65_RS03160, obgE, I6G65_RS02450, I6G65_RS12055, I6G65_RS04335, I6G65_RS18940, I6G65_RS00735, WP_007406598.1, ybaL, mgtE, I6G65_RS02800, I6G65_RS02280, I6G65_RS09370, I6G65_RS13180, I6G65_RS07105, I6G65_RS19065